One subsystem of 450746.0 (lanl/friendlyNets), a genome-scale metabolic model of Coprobacillus sp. 8_1_38FAA: 4 reactions and 5 genes.
The model file names no subsystems; reactions are grouped by the subsystem or pathway that their identifiers have in BiGG, VMH, KEGG or MetaCyc, so a group may be only a fragment of its pathway.

- Glucose-1-phosphate + TTP => PPi + dTDPglucose in the cytosol. dTTP:alpha-D-glucose-1-phosphate thymidylyltransferase (EC 2.7.7.24), encoded by WP_118432319.1.
- dTDPglucose => H2O + dTDP-4-oxo-6-deoxy-D-glucose in the cytosol. dTDPglucose 4,6-hydro-lyase (EC 4.2.1.46), encoded by WP_118432315.1.
- dTDP-4-oxo-6-deoxy-D-glucose <=> dTDP-4-oxo-L-rhamnose in the cytosol. dTDP-4-dehydro-6-deoxy-D-glucose 3,5-epimerase (EC 5.1.3.13), encoded by WP_118432317.1.
- dTDP-rhamnose + NADP <=> NADPH + H+ + dTDP-4-oxo-L-rhamnose in the cytosol. dTDP-6-deoxy-L-mannose:NADP+ 4-oxidoreductase (EC 1.1.1.133), encoded by WP_118432639.1 or WP_118433867.1.

Subsystem: Streptomycin biosynthesis